A KEGG organism pathway
Organism: Klebsiella pneumoniae CG43 (Prokaryotes > Bacteria > Enterobacteria > Klebsiella)
The steps and any description are KEGG's general ones. This genome's genes are matched to them by orthology.

Reactions:
* Palmitoyl-CoA => Hexadecanoic acid. Palmitoyl-CoA + H2O <=> CoA + Hexadecanoic acid (R01274, EC 3.1.2.2, 3.1.2.20, 3.1.2.-). Catalysed by acyl-CoA thioesterase I: D364_02420; acyl-CoA thioesterase II: D364_02125; acyl-CoA thioesterase: D364_06440.

Name of this pathway: Biosynthesis of unsaturated fatty acids - Klebsiella pneumoniae CG43
KEGG pathway kpi01040
Class: Metabolism > Lipid metabolism
